One subsystem of Test_Vnatri (27410/group-assignment-2021-Group-69420-lycopene-production-in-S.cerevisiae), a genome-scale metabolic model of an organism or community that the file does not name: 7 reactions and 6 genes.
The model file names no subsystems; reactions are grouped by the subsystem or pathway that their identifiers have in BiGG, VMH, KEGG or MetaCyc, so a group may be only a fragment of its pathway.

1. 3-hydroxyacyl-CoA dehydratase (3-hydroxyisobutyryl-CoA) (mitochondria), EC 4.2.1.17
   H2O + 2-Methylprop-2-enoyl-CoA → (S)-3-Hydroxyisobutyryl-CoA  (cytosol)

2. 2 Methylprop 2 enoyl CoA  2 Methylbut 2 enoyl CoA, EC 4.2.1.17
   H2O + Trans-2-Methylbut-2-enoyl-CoA ⇌ (S)-3-Hydroxy-2-methylbutyryl-CoA  (cytosol)
   Genes: WP_020336011.1

3. 3 hydroxyacyl CoA dehydrogenase  2 Methylacetoacetyl CoA, EC 1.1.1.35
   NAD+ + (S)-3-Hydroxy-2-methylbutyryl-CoA ⇌ H+ + NADH + 2-Methyl-3-acetoacetyl-CoA  (cytosol)

4. 2-Methylacetyl-CoA thiolase, EC 2.3.1.9
   CoA + 2-Methyl-3-acetoacetyl-CoA → Acetyl-CoA + Propanoyl-CoA  (cytosol)
   Genes: WP_031779209.1

5. 2-oxoisovalerate dehydrogenase (acylating; 4-methyl-2-oxopentaoate), EC 1.2.1.25
   4-Methyl-2-oxopentanoate + CoA + NAD+ → CO2 + NADH + Isovaleryl-CoA  (cytosol)
   Genes: WP_020334966.1 or (WP_014234327.1 and WP_020336079.1) or (WP_014234327.1 and WP_020334965.1 and WP_020334966.1)

6. 2-oxoisovalerate dehydrogenase (acylating; 3-methyl-2-oxobutanoate), EC 1.2.1.25
   3-Methyl-2-oxobutanoate + CoA + NAD+ → CO2 + NADH + Isobutyryl-CoA  (cytosol)
   Genes: WP_020334966.1 or (WP_014234327.1 and WP_020336079.1) or (WP_014234327.1 and WP_020334965.1 and WP_020334966.1)

7. 2-oxoisovalerate dehydrogenase (acylating; 3-methyl-2-oxopentanoate), EC 1.2.1.25
   (S)-3-Methyl-2-oxopentanoate + CoA + NAD+ → CO2 + NADH + 2-Methylbutanoyl-CoA  (cytosol)
   Genes: WP_020334966.1 or (WP_014234327.1 and WP_020336079.1) or (WP_014234327.1 and WP_020334965.1 and WP_020334966.1)

Subsystem: Valine, leucine and isoleucine degradation